# Selenocompound metabolism - Vibrio vulnificus MO6-24/O
KEGG pathway vvm00450
Organism: Vibrio vulnificus MO6-24/O (Prokaryotes > Bacteria > other Gammaproteobacteria > Vibrio)
Genes are placed on KEGG's reference pathway by orthology. The organism may not use every step.
Only part of this genome's gene assignments is listed here.
Class: Metabolism > Metabolism of other amino acids

## Reactions
  Selenate => Adenylyl selenate. ATP + Selenate <=> Diphosphate + Adenylyl selenate (R04929, EC 2.7.7.4). Catalysed by sulfate adenylyltransferase subunit 1: VVMO6_02719; sulfate adenylyltransferase subunit 2: VVMO6_02720.
  L-Selenocysteine => L-Selenocystathionine. O-Phosphorylhomoserine + L-Selenocysteine <=> L-Selenocystathionine + Orthophosphate (R04944, EC 2.5.1.48). Catalysed by cystathionine gamma-synthase: VVMO6_00305.
  L-Selenocystathionine => Selenohomocysteine. L-Selenocystathionine + H2O <=> Selenohomocysteine + Ammonia + Pyruvate (R04941, EC 4.4.1.13). Catalysed by cysteine-S-conjugate beta-lyase: VVMO6_01817; cysteine-S-conjugate beta-lyase: VVMO6_04454.
  Selenohomocysteine => L-Selenomethionine. Selenohomocysteine + 5-Methyltetrahydropteroyltri-L-glutamate <=> L-Selenomethionine + Tetrahydropteroyltri-L-glutamate (R09365, EC 2.1.1.13, 2.1.1.14). Catalysed by 5-methyltetrahydrofolate--homocysteine methyltransferase: VVMO6_00353; 5-methyltetrahydropteroyltriglutamate--homocysteine methyltransferase: VVMO6_01094, VVMO6_04389.
  L-Selenomethionine => Selenomethionyl-tRNA(Met). ATP + L-Selenomethionine + tRNA(Met) <=> AMP + Diphosphate + Selenomethionyl-tRNA(Met) (R04773, EC 6.1.1.10). Catalysed by methionyl-tRNA synthetase: VVMO6_01958.
  L-Selenocysteine => L-Selenocystathionine. O-Succinyl-L-homoserine + L-Selenocysteine <=> L-Selenocystathionine + Succinate (R04946, EC 2.5.1.48). Catalysed by cystathionine gamma-synthase: VVMO6_00305.
  Selenite => Hydrogen selenide. Hydrogen selenide + 3 NADP+ + 3 H2O <=> Selenite + 3 NADPH + 5 H+ (R03596, EC 1.8.1.9). Catalysed by thioredoxin reductase (NADPH): VVMO6_01761.
  Methylselenic acid => Methaneselenol. 2 NADPH + 2 H+ + Methylselenic acid <=> 2 NADP+ + 2 H2O + Methaneselenol (R09372, EC 1.8.1.9). Catalysed by thioredoxin reductase (NADPH): VVMO6_01761.
